TequiWA (maureencarey/paradigm): Fatty acid elongation
Organism: an organism or community that the file does not name
6 reactions and 1 gene.
The model file names no subsystems; reactions are grouped by the subsystem or pathway that their identifiers have in BiGG, VMH, KEGG or MetaCyc, so a group may be only a fragment of its pathway.

1. Fatty acyl CoA synthase  n C80CoA   lumped reaction, EC 2.3.1.86
   Acetyl-CoA + 9 H+ + 3 Malonyl CoA C24H33N7O19P3S + 6 NADPH -> 3 CO2 + 3 CoA + 3 H2O + 6 NADP+ + Octanoyl-CoA (n-C8:0CoA)  (cytosol)
   Genes: BEWA_034320-t26_1-p1

2. Fatty acyl CoA synthase  n C100CoA, EC 2.3.1.86
   3 H+ + Malonyl CoA C24H33N7O19P3S + 2 NADPH + Octanoyl-CoA (n-C8:0CoA) -> CO2 + CoA + Decanoyl-CoA (n-C10:0CoA) + H2O + 2 NADP+  (cytosol)
   Genes: BEWA_034320-t26_1-p1

3. Fatty acyl CoA synthase  n C120CoA, EC 2.3.1.86
   Decanoyl-CoA (n-C10:0CoA) + 3 H+ + Malonyl CoA C24H33N7O19P3S + 2 NADPH -> CO2 + CoA + Dodecanoyl-CoA (n-C12:0CoA) + H2O + 2 NADP+  (cytosol)
   Genes: BEWA_034320-t26_1-p1

4. Fatty acyl CoA synthase  n C140CoA, EC 2.3.1.86
   Dodecanoyl-CoA (n-C12:0CoA) + 3 H+ + Malonyl CoA C24H33N7O19P3S + 2 NADPH -> CO2 + CoA + H2O + 2 NADP+ + Tetradecanoyl-CoA (n-C14:0CoA)  (cytosol)
   Genes: BEWA_034320-t26_1-p1

5. Fatty acyl CoA synthase  n C160CoA, EC 2.3.1.86
   3 H+ + Malonyl CoA C24H33N7O19P3S + 2 NADPH + Tetradecanoyl-CoA (n-C14:0CoA) -> CO2 + CoA + H2O + 2 NADP+ + Palmitoyl-CoA (n-C16:0CoA)  (cytosol)
   Genes: BEWA_034320-t26_1-p1

6. Fatty acyl CoA synthase  n C180CoA, EC 2.3.1.86
   3 H+ + Malonyl CoA C24H33N7O19P3S + 2 NADPH + Palmitoyl-CoA (n-C16:0CoA) -> CO2 + CoA + H2O + 2 NADP+ + Stearoyl-CoA (n-C18:0CoA)  (cytosol)
   Genes: BEWA_034320-t26_1-p1